# Citrate cycle (TCA cycle) - Methanosarcina barkeri 3
KEGG pathway mbak00020
Organism: Methanosarcina barkeri 3 (Prokaryotes > Archaea > Methanobacteriota > Methanosarcina)
Genes are placed on KEGG's reference pathway by orthology. The organism may not use every step.
Class: Metabolism > Carbohydrate metabolism

The citrate cycle (TCA cycle, Krebs cycle) is an important aerobic pathway for the final steps of the oxidation of carbohydrates and fatty acids. The cycle starts with acetyl-CoA, the activated form of acetate, derived from glycolysis and pyruvate oxidation for carbohydrates and from beta oxidation of fatty acids. The two-carbon acetyl group in acetyl-CoA is transferred to the four-carbon compound of oxaloacetate to form the six-carbon compound of citrate. In a series of reactions two carbons in citrate are oxidized to CO2 and the reaction pathway supplies NADH for use in the oxidative phosphorylation and other metabolic processes. The pathway also supplies important precursor metabolites including 2-oxoglutarate. At the end of the cycle the remaining four-carbon part is transformed back to oxaloacetate. According to the genome sequence data, many organisms seem to lack genes for the full cycle, but contain genes for specific segments.

[Citrate cycle, first carbon oxidation, oxaloacetate => 2-oxoglutarate (module M00010, complete in this genome)]
Step 1: Oxaloacetate + Acetyl-CoA <=> Citrate. Citrate + CoA <=> Acetyl-CoA + H2O + Oxaloacetate (R00351, EC 2.3.3.1, 2.3.3.3). Catalysed by citrate synthase: MSBR3_2126; citrate (Re)-synthase: MSBR3_3141.
Step 2: Citrate <=> Isocitrate. Citrate <=> cis-Aconitate + H2O (R01325, EC 4.2.1.3). Catalysed by aconitate hydratase: MSBR3_2127. Then: Isocitrate <=> cis-Aconitate + H2O (R01900, EC 4.2.1.3). Catalysed by aconitate hydratase: MSBR3_2127. Alternatively: Citrate <=> Isocitrate (R01324, EC 4.2.1.3). Catalysed by aconitate hydratase: MSBR3_2127.
Step 3: Isocitrate <=> 2-Oxoglutarate. Isocitrate + NAD+ <=> 2-Oxoglutarate + CO2 + NADH + H+ (R00709, EC 1.1.1.41). Catalysed by isocitrate dehydrogenase (NAD+): MSBR3_3140.

[Citrate cycle (TCA cycle, Krebs cycle) (module M00009, partly present)]
Step 1: Acetyl-CoA + Oxaloacetate <=> Citrate. Reaction R00351 (MSBR3_2126, MSBR3_3141), as in step 1 of module M00010.
Step 2: Citrate <=> Isocitrate. Reaction R01325 (MSBR3_2127), as in step 2 of module M00010. Then: Reaction R01900 (MSBR3_2127), as in step 2 of module M00010. Alternatively: Reaction R01324 (MSBR3_2127), as in step 2 of module M00010.
Step 3: Isocitrate <=> 2-Oxoglutarate. Reaction R00709 (MSBR3_3140), as in step 3 of module M00010.
Step 4: 2-Oxoglutarate + Enzyme N6-(lipoyl)lysine => [Dihydrolipoyllysine-residue succinyltransferase] S-succinyldihydrolipoyllysine. Reaction R00621 then R03316 or R01700. No gene is listed for this step.
Step 5: [Dihydrolipoyllysine-residue succinyltransferase] S-succinyldihydrolipoyllysine <=> Succinyl-CoA + Enzyme N6-(dihydrolipoyl)lysine. Reaction R02570. No gene is listed for this step.
Step 6: Enzyme N6-(dihydrolipoyl)lysine <=> Enzyme N6-(lipoyl)lysine. Reaction R07618. No gene is listed for this step.
Alternative to steps 4-5: 2-Oxoglutarate <=> Succinyl-CoA. 2 Reduced ferredoxin + Succinyl-CoA + CO2 + 2 H+ <=> 2 Oxidized ferredoxin + 2-Oxoglutarate + CoA (R01197, EC 1.2.7.11, 1.2.7.3). Catalysed by 2-oxoglutarate/2-oxoacid ferredoxin oxidoreductase subunit alpha: MSBR3_1133; 2-oxoglutarate/2-oxoacid ferredoxin oxidoreductase subunit beta: MSBR3_1132.
Step 7: Succinyl-CoA <=> Succinate. Reaction R00405 or R00432 or R00727 or R10343. No gene is listed for this step.
Step 8: Succinate <=> Fumarate. Reaction R02164. No gene is listed for this step.
Step 9: Fumarate <=> (S)-Malate. (S)-Malate <=> Fumarate + H2O (R01082, EC 4.2.1.2). Catalysed by fumarate hydratase subunit alpha: MSBR3_0961; fumarate hydratase subunit beta: MSBR3_0960.
Step 10: (S)-Malate <=> Oxaloacetate. (S)-Malate + NAD+ <=> Oxaloacetate + NADH + H+ (R00342, EC 1.1.1.37). Catalysed by malate dehydrogenase: MSBR3_1756.

[Further reactions]
Pyruvate <=> Acetyl-CoA. 2 Reduced ferredoxin + Acetyl-CoA + CO2 + 2 H+ <=> 2 Oxidized ferredoxin + Pyruvate + CoA (R01196, EC 1.2.7.1, 1.2.7.11). Catalysed by pyruvate ferredoxin oxidoreductase alpha subunit: MSBR3_3454; pyruvate ferredoxin oxidoreductase beta subunit: MSBR3_0188, MSBR3_3455; pyruvate ferredoxin oxidoreductase delta subunit: MSBR3_3453; pyruvate ferredoxin oxidoreductase gamma subunit: MSBR3_3452; 2-oxoglutarate/2-oxoacid ferredoxin oxidoreductase subunit alpha: MSBR3_1133; 2-oxoglutarate/2-oxoacid ferredoxin oxidoreductase subunit beta: MSBR3_1132.
Pyruvate => Oxaloacetate. ATP + Pyruvate + HCO3- <=> ADP + Orthophosphate + Oxaloacetate (R00344, EC 6.4.1.1). Catalysed by pyruvate carboxylase subunit A: MSBR3_1876; pyruvate carboxylase subunit B: MSBR3_1875.

[Compounds on the reference map, across all species]
Pyruvate; Acetyl-CoA; 2-Oxoglutarate; Oxaloacetate; Succinate; Thiamin diphosphate; Phosphoenolpyruvate; Succinyl-CoA; Fumarate; (S)-Malate; Citrate; Isocitrate; cis-Aconitate; 2-(alpha-Hydroxyethyl)thiamine diphosphate; Oxalosuccinate; 3-Carboxy-1-hydroxypropyl-ThPP; Enzyme N6-(lipoyl)lysine; Enzyme N6-(dihydrolipoyl)lysine; [Dihydrolipoyllysine-residue succinyltransferase] S-succinyldihydrolipoyllysine; [Dihydrolipoyllysine-residue acetyltransferase] S-acetyldihydrolipoyllysine

[Modules complete in this genome]
Citrate cycle, first carbon oxidation, oxaloacetate => 2-oxoglutarate (M00010)
Pyruvate oxidation, pyruvate => acetyl-CoA (M00307)

[Related pathways]
Glycolysis / Gluconeogenesis; Fatty acid biosynthesis; Fatty acid degradation; Oxidative phosphorylation; Arginine biosynthesis; Alanine, aspartate and glutamate metabolism; Valine, leucine and isoleucine degradation; Tyrosine metabolism; D-Amino acid metabolism; Glyoxylate and dicarboxylate metabolism
